One subsystem of 561180.13 (emmamglass/ProbioticsAndWomensHealth), a genome-scale metabolic model of Bifidobacterium gallicum DSM 20093 = LMG 11596: 8 reactions and 9 genes.
The model file names no subsystems; reactions are grouped by the subsystem or pathway that their identifiers have in BiGG, VMH, KEGG or MetaCyc, so a group may be only a fragment of its pathway.
The model names genes by KEGG entries, such as gez:FE251_10270. These are probably homologs, not this organism's own genes.

- D-Mannose1-phosphate <-> D-mannose-6-phosphate in the cytosol. D-Mannose 6-phosphate 1,6-phosphomutase (EC 5.4.2.8), encoded by gez:FE251_10270.
- D-mannose-6-phosphate <-> 6-O-phosphonato-beta-D-fructofuranose in the cytosol. D-mannose-6-phosphate aldose-ketose-isomerase (EC 5.3.1.8), encoded by bpsp:AH67_02495.
- ATP + D-Fructose <-> ADP + H+ + 6-O-phosphonato-beta-D-fructofuranose in the cytosol. ATP:D-fructose 6-phosphotransferase (EC 2.7.1.1, 2.7.1.4), encoded by bbi:BBIF_0586.
- D-Mannitol + Protein N-pros-phosphohistidine <-> Protein histidine + 1-O-phosphonato-D-mannitol in the cytosol. Protein-N(pai)-phosphohistidine:sugar N(pai)-phosphotransferase (EC 2.7.1.69), encoded by dat:HRM2_08670.
- D-fructose-1-phosphate <-> Glycerone-phosphate + D-Glyceraldehyde in the cytosol. D-Fructose 1-phosphate D-glyceraldehyde-3-phosphate-lyase (EC 4.1.2.13), encoded by bcho:BcFMB_03010.
- GTP + D-Mannose1-phosphate -> PPi + GDP-mannose in the cytosol. Mannose-1-Phosphate Guanylyltransferase (EC 2.7.7.13), encoded by bpsp:AH67_01525 or ful:C4N20_04100.
- ALPHA-D-GLUCOSE <-> D-Fructose in the cytosol. alpha-D-Glucose aldose-ketose-isomerase (EC 5.3.1.5), encoded by bpsp:AH67_02810.
- Levan + H2O <-> D-Fructose in the cytosol. beta-D-Fructan fructohydrolase (EC 3.2.1.80), encoded by marf:CJ739_2575.

Genes: gez:FE251_10270, dat:HRM2_08670, bpsp:AH67_02495, bcho:BcFMB_03010, bbi:BBIF_0586, bpsp:AH67_01525, ful:C4N20_04100, bpsp:AH67_02810, marf:CJ739_2575

Subsystem: Fructose and mannose metabolism